A KEGG organism pathway
Organism: Francisella tularensis subsp. novicida F6168 (Prokaryotes > Bacteria > other Gammaproteobacteria > Francisella) (part 2 of 5)
The steps and any description are KEGG's general ones. This genome's genes are matched to them by orthology.

## Reaction sequence 10
5) Indoleglycerol phosphate <=> L-Tryptophan. L-Serine + Indoleglycerol phosphate <=> L-Tryptophan + D-Glyceraldehyde 3-phosphate + H2O (R02722, EC 4.2.1.20). Catalysed by tryptophan synthase alpha chain: trpA (AS84_747); tryptophan synthase beta chain: trpB (AS84_748).

## Reaction sequence 11
1) L-Aspartate <=> 4-Phospho-L-aspartate. ATP + L-Aspartate <=> ADP + 4-Phospho-L-aspartate (R00480, EC 2.7.2.4). Catalysed by aspartate kinase: AS84_757; bifunctional aspartokinase / homoserine dehydrogenase 1: AS84_162.
2) 4-Phospho-L-aspartate <=> L-Aspartate 4-semialdehyde. L-Aspartate 4-semialdehyde + Orthophosphate + NADP+ <=> 4-Phospho-L-aspartate + NADPH + H+ (R02291, EC 1.2.1.11). Catalysed by aspartate-semialdehyde dehydrogenase: asd (AS84_163).
3) L-Aspartate 4-semialdehyde <=> L-Homoserine. L-Homoserine + NAD+ <=> L-Aspartate 4-semialdehyde + NADH + H+ (R01773, EC 1.1.1.3). Catalysed by bifunctional aspartokinase / homoserine dehydrogenase 1: AS84_162. Alternatively: L-Homoserine + NADP+ <=> L-Aspartate 4-semialdehyde + NADPH + H+ (R01775, EC 1.1.1.3). Catalysed by bifunctional aspartokinase / homoserine dehydrogenase 1: AS84_162.
4) L-Homoserine <=> O-Phospho-L-homoserine. ATP + L-Homoserine <=> ADP + O-Phospho-L-homoserine (R01771, EC 2.7.1.39). Catalysed by homoserine kinase: thrB (AS84_161).
5) O-Phospho-L-homoserine <=> L-Threonine. O-Phospho-L-homoserine + H2O <=> L-Threonine + Orthophosphate (R01466, EC 4.2.3.1). Catalysed by threonine synthase: thrC (AS84_1478), thrC (AS84_160).

## Reaction sequence 12
1) UDP <=> dUDP. Reaction R02018 (AS84_1548, AS84_1545), as in step 7 of reaction sequence 6.
2) dUDP <=> dUTP. Reaction R02331 (ndk), as in step 8 of reaction sequence 6.
3) dUTP <=> dUMP. dUTP + H2O <=> dUMP + Diphosphate (R02100, EC 3.6.1.23). Catalysed by dUTP diphosphatase: dut (AS84_476).
4) dUMP <=> dTMP. dUMP + 5,10-Methylenetetrahydrofolate <=> Dihydrofolate + dTMP (R02101, EC 2.1.1.45). Catalysed by thymidylate synthase: thyA (AS84_1266).
5) dTMP <=> dTDP. ATP + dTMP <=> ADP + dTDP (R02094, EC 2.7.4.9). Catalysed by dTMP kinase: tmk (AS84_895).
6) dTDP <=> dTTP. ATP + dTDP <=> ADP + dTTP (R02093, EC 2.7.4.6). Catalysed by nucleoside-diphosphate kinase: ndk.

## Reaction sequence 13
1) IMP <=> Xanthosine 5'-phosphate. IMP + NAD+ + H2O <=> Xanthosine 5'-phosphate + NADH + H+ (R01130, EC 1.1.1.205). Catalysed by IMP dehydrogenase: guaB (AS84_7).
2) Xanthosine 5'-phosphate <=> GMP. ATP + Xanthosine 5'-phosphate + Ammonia <=> AMP + Diphosphate + GMP (R01230, EC 6.3.5.2). Catalysed by GMP synthase (glutamine-hydrolysing): guaA (AS84_1664). Alternatively: ATP + Xanthosine 5'-phosphate + L-Glutamine + H2O <=> AMP + Diphosphate + GMP + L-Glutamate (R01231, EC 6.3.5.2). Catalysed by GMP synthase (glutamine-hydrolysing): guaA.
3) GMP <=> GDP. ATP + GMP <=> ADP + GDP (R00332, EC 2.7.4.8). Catalysed by guanylate kinase: gmk (AS84_1851).
4) GDP <=> GTP. ATP + GDP <=> ADP + GTP (R00330, EC 2.7.4.6). Catalysed by nucleoside-diphosphate kinase: ndk.

## Reaction sequence 14
1) UMP <=> UDP. ATP + UMP <=> ADP + UDP (R00158, EC 2.7.4.22). Catalysed by uridylate kinase: pyrH (AS84_480).
2) UDP <=> UTP. ATP + UDP <=> ADP + UTP (R00156, EC 2.7.4.6). Catalysed by nucleoside-diphosphate kinase: ndk.
3) UTP <=> CTP. ATP + UTP + Ammonia <=> ADP + Orthophosphate + CTP (R00571, EC 6.3.4.2). Catalysed by CTP synthase: pyrG (AS84_437). Alternatively: ATP + UTP + L-Glutamine + H2O <=> ADP + Orthophosphate + CTP + L-Glutamate (R00573, EC 6.3.4.2). Catalysed by CTP synthase: pyrG.
4) CTP <=> CDP. ATP + CDP <=> ADP + CTP (R00570, EC 2.7.4.6). Catalysed by nucleoside-diphosphate kinase: ndk.

## Reaction sequence 15
1) D-Fructose 6-phosphate + D-Glyceraldehyde 3-phosphate <=> D-Erythrose 4-phosphate + D-Xylulose 5-phosphate (R01067, EC 2.2.1.1). Catalysed by transketolase: tkt (AS84_1180).
2) D-Erythrose 4-phosphate + D-Fructose 6-phosphate <=> Sedoheptulose 7-phosphate + D-Glyceraldehyde 3-phosphate. Sedoheptulose 7-phosphate + D-Glyceraldehyde 3-phosphate <=> D-Erythrose 4-phosphate + D-Fructose 6-phosphate (R08575, EC 2.2.1.2). Catalysed by transaldolase: tal (AS84_1757).
3) Sedoheptulose 7-phosphate + D-Glyceraldehyde 3-phosphate <=> D-Ribose 5-phosphate + D-Xylulose 5-phosphate (R01641, EC 2.2.1.1). Catalysed by transketolase: tkt.
4) D-Xylulose 5-phosphate <=> D-Ribulose 5-phosphate. D-Ribulose 5-phosphate <=> D-Xylulose 5-phosphate (R01529, EC 5.1.3.1). Catalysed by ribulose-phosphate 3-epimerase: rpe (AS84_1290).
5) D-Ribulose 5-phosphate <=> D-Ribose 5-phosphate. D-Ribose 5-phosphate <=> D-Ribulose 5-phosphate (R01056, EC 5.3.1.6). Catalysed by ribose 5-phosphate isomerase A: rpiA (AS84_1331).

## Reaction sequence 16
1) Pantothenate <=> D-4'-Phosphopantothenate. ATP + Pantothenate <=> ADP + D-4'-Phosphopantothenate (R03018, EC 2.7.1.33). Catalysed by type III pantothenate kinase: coaX (AS84_1158), coaX (AS84_890).
2) D-4'-Phosphopantothenate <=> (R)-4'-Phosphopantothenoyl-L-cysteine. CTP + D-4'-Phosphopantothenate + L-Cysteine <=> CMP + Diphosphate + (R)-4'-Phosphopantothenoyl-L-cysteine (R04231, EC 6.3.2.5). Catalysed by phosphopantothenoylcysteine decarboxylase / phosphopantothenate---cysteine ligase: coaBC (AS84_1388).
3) (R)-4'-Phosphopantothenoyl-L-cysteine <=> Pantetheine 4'-phosphate. (R)-4'-Phosphopantothenoyl-L-cysteine <=> Pantetheine 4'-phosphate + CO2 (R03269, EC 4.1.1.36). Catalysed by phosphopantothenoylcysteine decarboxylase / phosphopantothenate---cysteine ligase: coaBC.
4) Pantetheine 4'-phosphate <=> Dephospho-CoA. ATP + Pantetheine 4'-phosphate <=> Diphosphate + Dephospho-CoA (R03035, EC 2.7.7.3). Catalysed by pantetheine-phosphate adenylyltransferase: coaD (AS84_1788).
5) Dephospho-CoA <=> CoA. ATP + Dephospho-CoA <=> ADP + CoA (R00130, EC 2.7.1.24). Catalysed by dephospho-CoA kinase: coaE (AS84_1009).

## Reaction sequence 17
1) Pimeloyl-[acyl-carrier protein] <=> 8-Amino-7-oxononanoate. Pimeloyl-[acyl-carrier protein] + L-Alanine <=> 8-Amino-7-oxononanoate + Acyl-carrier protein + CO2 (R10124, EC 2.3.1.47). Catalysed by 8-amino-7-oxononanoate synthase: AS84_1726.
2) New starting compound: Pimeloyl-CoA <=> 8-Amino-7-oxononanoate. Pimeloyl-CoA + L-Alanine <=> 8-Amino-7-oxononanoate + CoA + CO2 (R03210, EC 2.3.1.47). Catalysed by 8-amino-7-oxononanoate synthase: AS84_1726.
3) 8-Amino-7-oxononanoate <=> 7,8-Diaminononanoate. S-Adenosyl-L-methionine + 8-Amino-7-oxononanoate <=> S-Adenosyl-4-methylthio-2-oxobutanoate + 7,8-Diaminononanoate (R03231, EC 2.6.1.62). Catalysed by adenosylmethionine---8-amino-7-oxononanoate aminotransferase: bioA (AS84_1724).
4) 7,8-Diaminononanoate <=> Dethiobiotin. ATP + 7,8-Diaminononanoate + CO2 <=> ADP + Orthophosphate + Dethiobiotin (R03182, EC 6.3.3.3). Catalysed by dethiobiotin synthetase: bioD (AS84_1729).
5) Dethiobiotin <=> Biotin. Dethiobiotin + Sulfur donor + 2 S-Adenosyl-L-methionine + 2 e- + 2 H+ <=> Biotin + 2 L-Methionine + 2 5'-Deoxyadenosine (R01078, EC 2.8.1.6). Catalysed by biotin synthase: bioB (AS84_1725).

## Reaction sequence 18
1) IMP <=> N6-(1,2-Dicarboxyethyl)-AMP. GTP + IMP + L-Aspartate <=> GDP + Orthophosphate + N6-(1,2-Dicarboxyethyl)-AMP (R01135, EC 6.3.4.4). Catalysed by adenylosuccinate synthase: purA (AS84_535).
2) N6-(1,2-Dicarboxyethyl)-AMP <=> AMP. N6-(1,2-Dicarboxyethyl)-AMP <=> Fumarate + AMP (R01083, EC 4.3.2.2). Catalysed by adenylosuccinate lyase: purB.
3) AMP <=> ADP. ATP + AMP <=> 2 ADP (R00127, EC 2.7.4.3). Catalysed by adenylate kinase: adk (AS84_1371).
4) ADP <=> ATP. ATP + NDP <=> ADP + Nucleoside triphosphate (R00331, EC 2.7.4.6). Catalysed by nucleoside-diphosphate kinase: ndk.

## Reaction sequence 19
1) D-Ribulose 5-phosphate <=> D-Arabinose 5-phosphate. D-Arabinose 5-phosphate <=> D-Ribulose 5-phosphate (R01530, EC 5.3.1.13). Catalysed by arabinose-5-phosphate isomerase: AS84_1289.
2) D-Arabinose 5-phosphate <=> 3-Deoxy-D-manno-octulosonate 8-phosphate. 3-Deoxy-D-manno-octulosonate 8-phosphate + Orthophosphate <=> Phosphoenolpyruvate + D-Arabinose 5-phosphate + H2O (R03254, EC 2.5.1.55). Catalysed by 2-dehydro-3-deoxyphosphooctonate aldolase (KDO 8-P synthase): kdsA (AS84_65).
3) 3-Deoxy-D-manno-octulosonate 8-phosphate <=> 3-Deoxy-D-manno-octulosonate. 3-Deoxy-D-manno-octulosonate 8-phosphate + H2O <=> 3-Deoxy-D-manno-octulosonate + Orthophosphate (R03350, EC 3.1.3.45). Catalysed by 3-deoxy-D-manno-octulosonate 8-phosphate phosphatase (KDO 8-P phosphatase): AS84_1673.
4) 3-Deoxy-D-manno-octulosonate <=> CMP-3-deoxy-D-manno-octulosonate. CTP + 3-Deoxy-D-manno-octulosonate <=> Diphosphate + CMP-3-deoxy-D-manno-octulosonate (R03351, EC 2.7.7.38). Catalysed by 3-deoxy-manno-octulosonate cytidylyltransferase (CMP-KDO synthetase): kdsB (AS84_1859).

## Reaction sequence 20
1) Glycine + Lipoylprotein <=> [Protein]-S8-aminomethyldihydrolipoyllysine + CO2 (R03425, EC 1.4.4.2). Catalysed by glycine cleavage system P protein (glycine dehydrogenase) subunit 1: AS84_177; glycine cleavage system P protein (glycine dehydrogenase) subunit 2: AS84_176.
2) [Protein]-S8-aminomethyldihydrolipoyllysine + Tetrahydrofolate <=> Dihydrolipoylprotein + 5,10-Methylenetetrahydrofolate + Ammonia (R04125, EC 2.1.2.10). Catalysed by glycine cleavage system T protein (aminomethyltransferase): gcvT (AS84_179).
3) Dihydrolipoylprotein <=> Lipoylprotein. Dihydrolipoylprotein + NAD+ <=> Lipoylprotein + NADH + H+ (R03815, EC 1.8.1.4). Catalysed by dihydrolipoyl dehydrogenase: lpdA.
4) From the substrate of step 2: Glycine + Tetrahydrofolate <=> Ammonia + 5,10-Methylenetetrahydrofolate. Glycine + Tetrahydrofolate + NAD+ <=> 5,10-Methylenetetrahydrofolate + Ammonia + CO2 + NADH + H+ (R01221, EC 1.4.1.27). Catalysed by glycine cleavage system P protein (glycine dehydrogenase) subunit 1: AS84_177; glycine cleavage system P protein (glycine dehydrogenase) subunit 2: AS84_176; dihydrolipoyl dehydrogenase: lpdA; glycine cleavage system T protein (aminomethyltransferase): gcvT; glycine cleavage system H protein: gcvH (AS84_1323), gcvH (AS84_178).

## Reaction sequence 21
1) D-Galactose <=> alpha-D-Galactose (R10619, EC 5.1.3.3). Catalysed by aldose 1-epimerase: AS84_1389.
2) alpha-D-Galactose <=> alpha-D-Galactose 1-phosphate. ATP + alpha-D-Galactose <=> ADP + alpha-D-Galactose 1-phosphate (R01092, EC 2.7.1.6). Catalysed by galactokinase: galK (AS84_1858).
3) alpha-D-Galactose 1-phosphate + UDP-glucose <=> UDP-alpha-D-galactose + D-Glucose 1-phosphate. UDP-glucose + alpha-D-Galactose 1-phosphate <=> D-Glucose 1-phosphate + UDP-alpha-D-galactose (R00955, EC 2.7.7.12). Catalysed by UDPglucose--hexose-1-phosphate uridylyltransferase: galT (AS84_1856).
4) UDP-alpha-D-galactose <=> UDP-glucose. UDP-glucose <=> UDP-alpha-D-galactose (R00291, EC 5.1.3.2). Catalysed by UDP-glucose 4-epimerase: galE (AS84_1292), AS84_1297.

## Reaction sequence 22
1) 3-Methyl-2-oxobutanoic acid + Acetyl-CoA <=> alpha-Isopropylmalate. alpha-Isopropylmalate + CoA <=> Acetyl-CoA + 3-Methyl-2-oxobutanoic acid + H2O (R01213, EC 2.3.3.13). Catalysed by 2-isopropylmalate synthase: AS84_653.
2) alpha-Isopropylmalate => (2R,3S)-3-Isopropylmalate. alpha-Isopropylmalate <=> 2-Isopropylmaleate + H2O (R03968, EC 4.2.1.33). Catalysed by 3-isopropylmalate/(R)-2-methylmalate dehydratase large subunit: leuC (AS84_654); 3-isopropylmalate/(R)-2-methylmalate dehydratase small subunit: leuD (AS84_655). Then: (2R,3S)-3-Isopropylmalate <=> 2-Isopropylmaleate + H2O (R04001, EC 4.2.1.33). Catalysed by 3-isopropylmalate/(R)-2-methylmalate dehydratase large subunit: leuC; 3-isopropylmalate/(R)-2-methylmalate dehydratase small subunit: leuD.
3) (2R,3S)-3-Isopropylmalate <=> 4-Methyl-2-oxopentanoate. (2R,3S)-3-Isopropylmalate + NAD+ <=> (2S)-2-Isopropyl-3-oxosuccinate + NADH + H+ (R04426, EC 1.1.1.85). Catalysed by 3-isopropylmalate dehydrogenase: leuB (AS84_656). Then: 4-Methyl-2-oxopentanoate + CO2 <=> (2S)-2-Isopropyl-3-oxosuccinate (R01652). Non-enzymatic.

## Reaction sequence 23 (genes listed for only part of it)
1) Acetyl-CoA <=> Malonyl-CoA. ATP + Acetyl-CoA + HCO3- <=> ADP + Orthophosphate + Malonyl-CoA (R00742, EC 6.4.1.2). Catalysed by acetyl-CoA carboxylase, biotin carboxylase subunit: accC (AS84_114); acetyl-CoA carboxylase carboxyl transferase subunit alpha: accA (AS84_994); acetyl-CoA carboxylase carboxyl transferase subunit beta: accD (AS84_435); acetyl-CoA carboxylase biotin carboxyl carrier protein: accB (AS84_115).
2) Malonyl-CoA <=> Malonyl-[acyl-carrier protein]. Malonyl-CoA + Acyl-carrier protein <=> CoA + Malonyl-[acyl-carrier protein] (R01626, EC 2.3.1.39). Catalysed by [acyl-carrier-protein] S-malonyltransferase: fabD (AS84_1175).
3) From the substrate of step 1: Acetyl-CoA <=> Acetyl-[acyl-carrier protein]. Reaction R01624. No gene is listed for this step.
4) Acetyl-[acyl-carrier protein] + Malonyl-[acyl-carrier protein] <=> Acetoacetyl-[acp]. Reaction R04355 (fabF), as in step 1 of reaction sequence 1.
  Alternative to steps 3-4: Acetyl-CoA + Malonyl-[acyl-carrier protein] <=> Acetoacetyl-[acp]. Acetyl-CoA + Malonyl-[acyl-carrier protein] <=> Acetoacetyl-[acp] + CoA + CO2 (R10707, EC 2.3.1.180). Catalysed by 3-oxoacyl-[acyl-carrier-protein] synthase III: fabH (AS84_1176).

## Reaction sequence 24 (genes listed for only part of it)
1) D-Glucose 1-phosphate <=> UDP-glucose. UTP + D-Glucose 1-phosphate <=> Diphosphate + UDP-glucose (R00289, EC 2.7.7.9). Catalysed by UTP--glucose-1-phosphate uridylyltransferase: galU (AS84_1814).
2) UDP-glucose <=> Amylose. Reaction R00292. No gene is listed for this step.
3) From the substrate of step 1: D-Glucose 1-phosphate <=> ADP-glucose. ATP + D-Glucose 1-phosphate <=> Diphosphate + ADP-glucose (R00948, EC 2.7.7.27). Catalysed by glucose-1-phosphate adenylyltransferase: glgC (AS84_171).
4) ADP-glucose <=> Amylose. ADP-glucose + Amylose <=> ADP + Amylose (R02421, EC 2.4.1.21). Catalysed by starch synthase: glgA (AS84_170), AS84_1801.
5) Amylose <=> Starch (R02110, EC 2.4.1.18). Catalysed by 1,4-alpha-glucan branching enzyme: glgB (AS84_173).

## Reaction sequence 25
1) Octanoyl-[acp] <=> [Lipoyl-carrier protein E2]-N6-octanoyl-L-lysine. Octanoyl-[acp] + Lipoyl-carrier protein E2 <=> [Lipoyl-carrier protein E2]-N6-octanoyl-L-lysine + Acyl-carrier protein (R12427, EC 2.3.1.181). Catalysed by lipoyl(octanoyl) transferase: lipB (AS84_1677).
2) [Lipoyl-carrier protein E2]-N6-octanoyl-L-lysine <=> Enzyme N6-(dihydrolipoyl)lysine. [Lipoyl-carrier protein E2]-N6-octanoyl-L-lysine + [Fe-S] cluster scaffold protein carrying a [4Fe-4S]2+ cluster + 2 S-Adenosyl-L-methionine + 2 Reduced [2Fe-2S] ferredoxin + 8 H+ <=> Enzyme N6-(dihydrolipoyl)lysine + [Fe-S] cluster scaffold protein + 2 Hydrogen sulfide + 4 Fe2+ + 2 L-Methionine + 2 5'-Deoxyadenosine + 2 Oxidized [2Fe-2S] ferredoxin (R12423, EC 2.8.1.8). Catalysed by lipoyl synthase: lipA (AS84_1494).
3) From the substrate of step 1: Octanoyl-[acp] <=> [Glycine cleavage system H]-N6-octanoyl-L-lysine. Octanoyl-[acp] + Glycine cleavage system H <=> [Glycine cleavage system H]-N6-octanoyl-L-lysine + Acyl-carrier protein (R12428, EC 2.3.1.181). Catalysed by lipoyl(octanoyl) transferase: lipB.
4) [Glycine cleavage system H]-N6-octanoyl-L-lysine <=> Dihydrolipoylprotein. [Glycine cleavage system H]-N6-octanoyl-L-lysine + [Fe-S] cluster scaffold protein carrying a [4Fe-4S]2+ cluster + 2 S-Adenosyl-L-methionine + 2 Reduced [2Fe-2S] ferredoxin + 8 H+ <=> Dihydrolipoylprotein + [Fe-S] cluster scaffold protein + 2 Hydrogen sulfide + 4 Fe2+ + 2 L-Methionine + 2 5'-Deoxyadenosine + 2 Oxidized [2Fe-2S] ferredoxin (R12424, EC 2.8.1.8). Catalysed by lipoyl synthase: lipA.

## Reaction sequence 26
1) UDP-N-acetyl-alpha-D-glucosamine <=> UDP-2-acetamido-2,6-dideoxy-beta-L-arabino-hexos-4-ulose. UDP-N-acetyl-alpha-D-glucosamine <=> UDP-2-acetamido-2,6-dideoxy-beta-L-arabino-hexos-4-ulose + H2O (R09697, EC 4.2.1.115). Catalysed by UDP-N-acetylglucosamine 4,6-dehydratase: AS84_1078.
2) UDP-2-acetamido-2,6-dideoxy-beta-L-arabino-hexos-4-ulose <=> UDP-2-acetamido-2,6-dideoxy-beta-L-lyxo-4-hexulose (R12553, EC 1.1.1.367). Catalysed by UDP-2-acetamido-2,6-beta-L-arabino-hexul-4-ose reductase: AS84_1079.
3) UDP-2-acetamido-2,6-dideoxy-beta-L-lyxo-4-hexulose <=> UDP-2-acetamido-2,6-dideoxy-beta-L-talose. UDP-2-acetamido-2,6-dideoxy-beta-L-lyxo-4-hexulose + NADPH + H+ <=> UDP-2-acetamido-2,6-dideoxy-beta-L-talose + NADP+ (R12552, EC 1.1.1.367). Catalysed by UDP-2-acetamido-2,6-beta-L-arabino-hexul-4-ose reductase: AS84_1079.
4) UDP-2-acetamido-2,6-dideoxy-beta-L-talose <=> UDP-N-acetyl-beta-L-fucosamine (R10676, EC 5.1.3.28). Catalysed by UDP-N-acetyl-L-fucosamine synthase: AS84_1080.

## Reaction sequence 27
1) 3-Phospho-D-glycerate <=> 3-Phosphonooxypyruvate. 3-Phospho-D-glycerate + NAD+ <=> 3-Phosphonooxypyruvate + NADH + H+ (R01513, EC 1.1.1.95). Catalysed by D-3-phosphoglycerate dehydrogenase / 2-oxoglutarate reductase: AS84_1265.
2) 3-Phosphonooxypyruvate <=> O-Phospho-L-serine. O-Phospho-L-serine + 2-Oxoglutarate <=> 3-Phosphonooxypyruvate + L-Glutamate (R04173, EC 2.6.1.52). Catalysed by phosphoserine aminotransferase: AS84_1574.
3) O-Phospho-L-serine <=> L-Serine. O-Phospho-L-serine + H2O <=> L-Serine + Orthophosphate (R00582, EC 3.1.3.3). Catalysed by phosphoserine phosphatase: AS84_1799.

## Reaction sequence 28
1) alpha-D-Glucose <=> alpha-D-Glucose 6-phosphate. ATP + alpha-D-Glucose <=> ADP + alpha-D-Glucose 6-phosphate (R01786, EC 2.7.1.2). Catalysed by glucokinase: AS84_1730, AS84_58, AS84_59.
2) alpha-D-Glucose 6-phosphate <=> D-Glucose 1-phosphate. D-Glucose 1-phosphate <=> alpha-D-Glucose 6-phosphate (R00959, EC 5.4.2.2). Catalysed by phosphoglucomutase: pgm (AS84_172).
3) D-Glucose 1-phosphate <=> UDP-glucose. Reaction R00289 (galU), as in step 1 of reaction sequence 24.

## Reaction sequence 29
1) Phosphatidate <=> CDP-diacylglycerol. CTP + Phosphatidate <=> Diphosphate + CDP-diacylglycerol (R01799, EC 2.7.7.41). Catalysed by phosphatidate cytidylyltransferase: AS84_477.
2) CDP-diacylglycerol <=> Phosphatidylserine. CDP-diacylglycerol + L-Serine <=> CMP + Phosphatidylserine (R01800, EC 2.7.8.8). Catalysed by CDP-diacylglycerol---serine O-phosphatidyltransferase: AS84_340.
3) Phosphatidylserine <=> Phosphatidylethanolamine. Phosphatidylserine <=> Phosphatidylethanolamine + CO2 (R02055, EC 4.1.1.65). Catalysed by phosphatidylserine decarboxylase: psd (AS84_206).

## Reaction sequence 30
1) D-Fructose 6-phosphate <=> D-Mannose 6-phosphate. D-Mannose 6-phosphate <=> D-Fructose 6-phosphate (R00772, EC 5.3.1.8). Catalysed by mannose-6-phosphate isomerase: AS84_292.
2) D-Mannose 6-phosphate <=> D-Mannose 1-phosphate (R01818, EC 5.4.2.8). Catalysed by phosphomannomutase: AS84_1093.
3) D-Mannose 1-phosphate <=> GDP-mannose. GTP + D-Mannose 1-phosphate <=> Diphosphate + GDP-mannose (R00885, EC 2.7.7.13). Catalysed by mannose-1-phosphate guanylyltransferase: AS84_1092.

## Reaction sequence 31
1) L-Glutamate <=> gamma-L-Glutamyl-L-cysteine. ATP + L-Glutamate + L-Cysteine <=> ADP + Orthophosphate + gamma-L-Glutamyl-L-cysteine (R00894, EC 6.3.2.2). Catalysed by glutamate---cysteine ligase: gshA (AS84_430).
2) gamma-L-Glutamyl-L-cysteine <=> Glutathione. ATP + gamma-L-Glutamyl-L-cysteine + Glycine <=> ADP + Orthophosphate + Glutathione (R00497, EC 6.3.2.3). Catalysed by glutathione synthase: gshB (AS84_1736).

## Reaction sequence 32
1) Acetyl-CoA <=> Acetyl phosphate. Acetyl-CoA + Orthophosphate <=> CoA + Acetyl phosphate (R00230, EC 2.3.1.8). Catalysed by phosphate acetyltransferase: pta (AS84_588).
2) Acetyl phosphate <=> Acetate. ATP + Acetate <=> ADP + Acetyl phosphate (R00315, EC 2.7.2.1). Catalysed by acetate kinase: ackA (AS84_589).

## Reaction sequence 33
1) Starch <=> D-Glucose 1-phosphate. Starch + Orthophosphate <=> Amylose + D-Glucose 1-phosphate (R02111, EC 2.4.1.1). Catalysed by glycogen phosphorylase: glgP (AS84_169); 4-alpha-glucanotransferase: malQ (AS84_168); pullulanase: pulA (AS84_174).
2) D-Glucose 1-phosphate <=> D-Glucose 6-phosphate (R08639, EC 5.4.2.2). Catalysed by phosphoglucomutase: pgm.

## Reaction sequence 34
1) L-Proline <=> (S)-1-Pyrroline-5-carboxylate. L-Proline + Quinone <=> (S)-1-Pyrroline-5-carboxylate + Hydroquinone (R01253, EC 1.5.5.2). Catalysed by RHH-type transcriptional regulator, proline utilization regulon repressor / proline dehydrogenase / delta 1-pyrroline-5-carboxylate dehydrogenase: AS84_1382.
2) (S)-1-Pyrroline-5-carboxylate <=> L-Glutamate 5-semialdehyde. L-Glutamate 5-semialdehyde <=> (S)-1-Pyrroline-5-carboxylate + H2O (R03314). Non-enzymatic.
3) L-Glutamate 5-semialdehyde <=> L-Glutamate. L-Glutamate 5-semialdehyde + NADP+ + H2O <=> L-Glutamate + NADPH + H+ (R13148, EC 1.2.1.88). Catalysed by RHH-type transcriptional regulator, proline utilization regulon repressor / proline dehydrogenase / delta 1-pyrroline-5-carboxylate dehydrogenase: AS84_1382.

## Reaction sequence 35
1) GDP-mannose <=> GDP-4-dehydro-6-deoxy-D-mannose. GDP-mannose <=> GDP-4-dehydro-6-deoxy-D-mannose + H2O (R00888, EC 4.2.1.47). Catalysed by GDPmannose 4,6-dehydratase: gmd (AS84_1301).
2) GDP-4-dehydro-6-deoxy-D-mannose <=> GDP-L-fucose. GDP-L-fucose + NADP+ <=> GDP-4-dehydro-6-deoxy-D-mannose + NADPH + H+ (R05692, EC 1.1.1.271). Catalysed by GDP-L-fucose synthase: fcl (AS84_1302).

## Reaction sequence 36 (genes listed for only part of it)
1) Palmitoyl-CoA <=> trans-Hexadec-2-enoyl-CoA. Palmitoyl-CoA + FAD <=> trans-Hexadec-2-enoyl-CoA + FADH2 (R01279, EC 1.3.99.-). Catalysed by acyl-CoA dehydrogenase: AS84_1068.
2) trans-Hexadec-2-enoyl-CoA <=> (S)-3-Hydroxyhexadecanoyl-CoA. Reaction R04738. No gene is listed for this step.
3) (S)-3-Hydroxyhexadecanoyl-CoA <=> 3-Oxopalmitoyl-CoA. (S)-3-Hydroxyhexadecanoyl-CoA + NAD+ <=> 3-Oxopalmitoyl-CoA + NADH + H+ (R04737, EC 1.1.1.35). Catalysed by 3-hydroxyacyl-CoA dehydrogenase: AS84_1067.
4) 3-Oxopalmitoyl-CoA <=> Tetradecanoyl-CoA + Acetyl-CoA. Tetradecanoyl-CoA + Acetyl-CoA <=> CoA + 3-Oxopalmitoyl-CoA (R03991, EC 2.3.1.16). Catalysed by acetyl-CoA acyltransferase: AS84_1066.
5) Tetradecanoyl-CoA <=> trans-Tetradec-2-enoyl-CoA. Tetradecanoyl-CoA + FAD <=> trans-Tetradec-2-enoyl-CoA + FADH2 (R03990, EC 1.3.99.-). Catalysed by acyl-CoA dehydrogenase: AS84_1068.
6) trans-Tetradec-2-enoyl-CoA <=> (S)-3-Hydroxytetradecanoyl-CoA. Reaction R04740. No gene is listed for this step.
7) (S)-3-Hydroxytetradecanoyl-CoA <=> 3-Oxotetradecanoyl-CoA. (S)-3-Hydroxytetradecanoyl-CoA + NAD+ <=> 3-Oxotetradecanoyl-CoA + NADH (R04739, EC 1.1.1.35). Catalysed by 3-hydroxyacyl-CoA dehydrogenase: AS84_1067.
8) 3-Oxotetradecanoyl-CoA <=> Lauroyl-CoA + Acetyl-CoA. Lauroyl-CoA + Acetyl-CoA <=> CoA + 3-Oxotetradecanoyl-CoA (R03858, EC 2.3.1.16). Catalysed by acetyl-CoA acyltransferase: AS84_1066.
9) Lauroyl-CoA <=> 2-trans-Dodecenoyl-CoA. Lauroyl-CoA + FAD <=> 2-trans-Dodecenoyl-CoA + FADH2 (R03857, EC 1.3.99.-). Catalysed by acyl-CoA dehydrogenase: AS84_1068.
10) 2-trans-Dodecenoyl-CoA <=> (S)-3-Hydroxydodecanoyl-CoA. Reaction R04170. No gene is listed for this step.
11) (S)-3-Hydroxydodecanoyl-CoA <=> 3-Oxododecanoyl-CoA. (S)-3-Hydroxydodecanoyl-CoA + NAD+ <=> 3-Oxododecanoyl-CoA + NADH + H+ (R04741, EC 1.1.1.35). Catalysed by 3-hydroxyacyl-CoA dehydrogenase: AS84_1067.
12) 3-Oxododecanoyl-CoA <=> Decanoyl-CoA + Acetyl-CoA. Decanoyl-CoA + Acetyl-CoA <=> CoA + 3-Oxododecanoyl-CoA (R04742, EC 2.3.1.16). Catalysed by acetyl-CoA acyltransferase: AS84_1066.
13) Decanoyl-CoA <=> trans-Dec-2-enoyl-CoA. Decanoyl-CoA + FAD <=> trans-Dec-2-enoyl-CoA + FADH2 (R04754, EC 1.3.99.-). Catalysed by acyl-CoA dehydrogenase: AS84_1068.
14) trans-Dec-2-enoyl-CoA <=> (S)-Hydroxydecanoyl-CoA. Reaction R04744. No gene is listed for this step.
15) (S)-Hydroxydecanoyl-CoA <=> 3-Oxodecanoyl-CoA. (S)-Hydroxydecanoyl-CoA + NAD+ <=> 3-Oxodecanoyl-CoA + NADH + H+ (R04743, EC 1.1.1.35). Catalysed by 3-hydroxyacyl-CoA dehydrogenase: AS84_1067.
16) 3-Oxodecanoyl-CoA <=> Octanoyl-CoA + Acetyl-CoA. Octanoyl-CoA + Acetyl-CoA <=> CoA + 3-Oxodecanoyl-CoA (R03778, EC 2.3.1.16). Catalysed by acetyl-CoA acyltransferase: AS84_1066.
17) Octanoyl-CoA <=> trans-Oct-2-enoyl-CoA. Octanoyl-CoA + FAD <=> trans-Oct-2-enoyl-CoA + FADH2 (R03777, EC 1.3.99.-). Catalysed by acyl-CoA dehydrogenase: AS84_1068.
18) trans-Oct-2-enoyl-CoA <=> (S)-3-Hydroxyoctanoyl-CoA. Reaction R04746. No gene is listed for this step.
19) (S)-3-Hydroxyoctanoyl-CoA <=> 3-Oxooctanoyl-CoA. (S)-3-Hydroxyoctanoyl-CoA + NAD+ <=> 3-Oxooctanoyl-CoA + NADH + H+ (R04745, EC 1.1.1.35). Catalysed by 3-hydroxyacyl-CoA dehydrogenase: AS84_1067.
20) 3-Oxooctanoyl-CoA <=> Hexanoyl-CoA + Acetyl-CoA. Hexanoyl-CoA + Acetyl-CoA <=> CoA + 3-Oxooctanoyl-CoA (R04747, EC 2.3.1.16). Catalysed by acetyl-CoA acyltransferase: AS84_1066.
21) Hexanoyl-CoA <=> trans-Hex-2-enoyl-CoA. Hexanoyl-CoA + FAD <=> trans-Hex-2-enoyl-CoA + FADH2 (R04751, EC 1.3.99.-). Catalysed by acyl-CoA dehydrogenase: AS84_1068.
22) trans-Hex-2-enoyl-CoA <=> (S)-Hydroxyhexanoyl-CoA. Reaction R04749. No gene is listed for this step.
23) (S)-Hydroxyhexanoyl-CoA <=> 3-Oxohexanoyl-CoA. (S)-Hydroxyhexanoyl-CoA + NAD+ <=> 3-Oxohexanoyl-CoA + NADH + H+ (R04748, EC 1.1.1.35). Catalysed by 3-hydroxyacyl-CoA dehydrogenase: AS84_1067.
24) 3-Oxohexanoyl-CoA <=> Butanoyl-CoA + Acetyl-CoA. Acetyl-CoA + Butanoyl-CoA <=> CoA + 3-Oxohexanoyl-CoA (R01177, EC 2.3.1.16). Catalysed by acetyl-CoA acyltransferase: AS84_1066.
25) Butanoyl-CoA <=> Crotonoyl-CoA. Butanoyl-CoA + FAD <=> FADH2 + Crotonoyl-CoA (R01175, EC 1.3.99.-). Catalysed by acyl-CoA dehydrogenase: AS84_1068.
26) Crotonoyl-CoA <=> (S)-3-Hydroxybutanoyl-CoA. Reaction R03026. No gene is listed for this step.
27) (S)-3-Hydroxybutanoyl-CoA <=> Acetoacetyl-CoA. (S)-3-Hydroxybutanoyl-CoA + NAD+ <=> Acetoacetyl-CoA + NADH + H+ (R01975, EC 1.1.1.35). Catalysed by 3-hydroxyacyl-CoA dehydrogenase: AS84_1067.
28) Acetoacetyl-CoA <=> Acetyl-CoA. 2 Acetyl-CoA <=> CoA + Acetoacetyl-CoA (R00238, EC 2.3.1.16). Catalysed by acetyl-CoA acyltransferase: AS84_1066.

## Reaction sequence 37 (genes listed for only part of it)
1) GTP <=> Formamidopyrimidine nucleoside triphosphate. GTP + H2O <=> Formamidopyrimidine nucleoside triphosphate (R00428, EC 3.5.4.16). Catalysed by GTP cyclohydrolase IA: folE (AS84_1710).
2) Formamidopyrimidine nucleoside triphosphate <=> 2,5-Diaminopyrimidine nucleoside triphosphate. Formamidopyrimidine nucleoside triphosphate + H2O <=> 2,5-Diaminopyrimidine nucleoside triphosphate + Formate (R05046, EC 3.5.4.16). Catalysed by GTP cyclohydrolase IA: folE.
3) 2,5-Diaminopyrimidine nucleoside triphosphate <=> 2,5-Diamino-6-(5'-triphosphoryl-3',4'-trihydroxy-2'-oxopentyl)-amino-4-oxopyrimidine (R05048, EC 3.5.4.16). Catalysed by GTP cyclohydrolase IA: folE.
4) 2,5-Diamino-6-(5'-triphosphoryl-3',4'-trihydroxy-2'-oxopentyl)-amino-4-oxopyrimidine <=> 7,8-Dihydroneopterin 3'-triphosphate. 7,8-Dihydroneopterin 3'-triphosphate + H2O <=> 2,5-Diamino-6-(5'-triphosphoryl-3',4'-trihydroxy-2'-oxopentyl)-amino-4-oxopyrimidine (R04639, EC 3.5.4.16). Catalysed by GTP cyclohydrolase IA: folE.
5) 7,8-Dihydroneopterin 3'-triphosphate <=> Dihydroneopterin phosphate. Reaction R04638. No gene is listed for this step.
6) Dihydroneopterin phosphate <=> 7,8-Dihydroneopterin. Reaction R04621. No gene is listed for this step.
7) 7,8-Dihydroneopterin <=> 6-(Hydroxymethyl)-7,8-dihydropterin. 7,8-Dihydroneopterin <=> Glycolaldehyde + 6-(Hydroxymethyl)-7,8-dihydropterin (R03504, EC 4.1.2.25). Catalysed by 7,8-dihydroneopterin aldolase/epimerase/oxygenase: AS84_1720.
8) 6-(Hydroxymethyl)-7,8-dihydropterin <=> 6-Hydroxymethyl-7,8-dihydropterin diphosphate. ATP + 6-(Hydroxymethyl)-7,8-dihydropterin <=> AMP + 6-Hydroxymethyl-7,8-dihydropterin diphosphate (R03503, EC 2.7.6.3). Catalysed by 2-amino-4-hydroxy-6-hydroxymethyldihydropteridine diphosphokinase / dihydropteroate synthase: folK (AS84_1721).
9) From the product of step 7: 6-(Hydroxymethyl)-7,8-dihydropterin <=> Dihydropteroate. 6-(Hydroxymethyl)-7,8-dihydropterin + 4-Aminobenzoate <=> Dihydropteroate + H2O (R03066, EC 2.5.1.15). Catalysed by 2-amino-4-hydroxy-6-hydroxymethyldihydropteridine diphosphokinase / dihydropteroate synthase: folK.
10) From the product of step 8: 6-Hydroxymethyl-7,8-dihydropterin diphosphate <=> Dihydropteroate. 6-Hydroxymethyl-7,8-dihydropterin diphosphate + 4-Aminobenzoate <=> Diphosphate + Dihydropteroate (R03067, EC 2.5.1.15). Catalysed by 2-amino-4-hydroxy-6-hydroxymethyldihydropteridine diphosphokinase / dihydropteroate synthase: folK.
11) Dihydropteroate <=> Dihydrofolate. ATP + Dihydropteroate + L-Glutamate <=> ADP + Orthophosphate + Dihydrofolate (R02237, EC 6.3.2.12, 6.3.2.17). Catalysed by dihydrofolate synthase / folylpolyglutamate synthase: folC (AS84_434).

This pathway is Metabolic pathways - Francisella tularensis subsp. novicida F6168.
KEGG pathway ftd01100
